Glutathione metabolism in Lentilactobacillus parabuchneri
Subsystem of Lactobacillus parabuchneri strain FAM21823 (Tjmoutinho/Lactobacillus), a genome-scale metabolic model of Lentilactobacillus parabuchneri. It holds 5 reactions and 7 genes.
The model file names no subsystems; reactions are grouped by the subsystem or pathway that their identifiers have in BiGG, VMH, KEGG or MetaCyc, so a group may be only a fragment of its pathway.

- H2O + Cys-Gly <-> Glycine + L-Cysteine in the cytosol. L-cysteinylglycine dipeptidase (EC 3.4.11.1, 3.4.11.2, 3.4.11.23), encoded by 152331_._17_._peg_._1397.
- ATP + Glycine + gamma-Glutamylcysteine -> ADP + Phosphate + GSH + H+ in the cytosol. gamma-L-Glutamyl-L-cysteine:glycine ligase (ADP-forming) (EC 6.3.2.3), encoded by 152331_._17_._peg_._2566.
- H2O2 + 2 GSH -> 2 H2O + Oxidized glutathione in the cytosol. Glutathione:hydrogen-peroxide oxidoreductase (EC 1.11.1.9), encoded by 152331_._17_._peg_._706 or 152331_._17_._peg_._706.
- 2 GSH + H2S2O3 <-> H+ + Sulfite + Oxidized glutathione + H2S in the cytosol. Thiosulfate:thiol sulfurtransferase (EC 2.8.1.3), encoded by 152331_._17_._peg_._259.
- ATP + L-Glutamate + L-Cysteine -> ADP + Phosphate + H+ + gamma-Glutamylcysteine in the cytosol. L-Glutamate:L-cysteine gamma-ligase (ADP-forming) (EC 6.3.2.2), encoded by (152331_._17_._peg_._292 or 152331_._17_._peg_._787 or 152331_._17_._peg_._791) or 152331_._17_._peg_._2566.

Genes: 152331_._17_._peg_._2566, 152331_._17_._peg_._292, 152331_._17_._peg_._787, 152331_._17_._peg_._791, 152331_._17_._peg_._1397, 152331_._17_._peg_._706, 152331_._17_._peg_._259